blankName (saracardoso/Metabolic_Models): Vitamin D metabolism
Organism: Homo sapiens
28 reactions and 10 genes.

reaction | equation | compartment | EC | gene rule | PMID
MAR02117 | H+ + NADPH + O2 + vitamin D3 -> calcidiol + H2O + NADP+ | mitochondria | 1.14.13.- | CYP2E1 or CYP27A1 | 7937829 Closed in the default model.
MAR02138 | calcidiol + H+ + NADPH + O2 -> (24R)-24,25-dihydroxycalciol + H2O + NADP+ | mitochondria | 1.14.13.126 | CYP24A1 | 12466393, 12485911
MAR02140 | (24R)-24,25-dihydroxycalciol + H+ + NADH + O2 -> calcitetrol + H2O + NAD+ | mitochondria | 1.14.13.126 | CYP24A1 | - Closed in the default model.
MAR02143 | calcitetrol + H+ + NADPH + O2 -> 24-oxo-1alpha,25-dihydroxyvitamin D3 + 2 H2O + NADP+ | mitochondria | 1.14.13.- | COQ6 or CYP2E1 or CYP4V2 | -
MAR02145 | 24-oxo-1alpha,25-dihydroxyvitamin D3 + H+ + NADPH + O2 -> 24-oxo-1alpha,23,25-trihydroxyvitamin D3 + H2O + NADP+ | mitochondria | 1.14.13.- | COQ6 or CYP2E1 or CYP4V2 | 11012668
MAR08006 | (24R)-24,25-dihydroxycalciol + H+ + NADPH + O2 -> calcitetrol + H2O + NADP+ | mitochondria | - | - | - Closed in the default model.
MAR02767: RE1309M | (24R)-24,25-dihydroxycalciol + H+ + NADH + O2 -> 23S,25,26-trihydroxyvitamin D3 + H2O + NAD+ | mitochondria | 3.4.24.16 | CYP24A1 | 11012668
MAR02134 | 23S,25,26-trihydroxyvitamin D3 + O2 -> 25-hydroxyvitamin D3-26,23-lactol + H2O2 | mitochondria | 1.14.13.- | COQ6 or CYP2E1 or CYP4V2 | 11012668
MAR02136 | 25-hydroxyvitamin D3-26,23-lactol + O2 -> 25-hydroxyvitamin D3-26,23-lactone + H2O2 | mitochondria | 1.14.13.- | COQ6 or CYP2E1 or CYP4V2 | 11012668
MAR08008 | calcidiol + H+ + NADPH + O2 -> calcitriol + H2O + NADP+ | mitochondria | - | LRP2 and CUBN and CYP27B1 and GC | - Closed in the default model.
MAR02130 | 23s,25-dihydroxyvitamin D3 + H2O + NADP+ -> calcidiol + H+ + NADPH + O2 | mitochondria | 1.14.13.- | COQ6 or CYP2E1 or CYP4V2 | 11012668 Closed in the default model.
MAR02132 | 23s,25-dihydroxyvitamin D3 + H+ + NADH + O2 -> 23S,25,26-trihydroxyvitamin D3 + H2O + NAD+ | mitochondria | 1.14.13.- | COQ6 or CYP2E1 or CYP4V2 | 11012668 Closed in the default model.
MAR07996 | H+ + NADPH + O2 + vitamin D2 -> 25-hydroxyvitamin D2 + H2O + NADP+ | mitochondria | 1.14.13.15 | CYP27A1 | -
MAR07999 | 25-hydroxyvitamin D2 + H+ + NADPH + O2 -> 24R,25-dihyoxyvitamin D2 + H2O + NADP+ | mitochondria | 1.14.13.126 | CYP24A1 | -
MAR08004 | 25-hydroxyvitamin D2 + H+ + NADPH + O2 -> 1-alpha,25-dihydroxyvitamin D2 + H2O + NADP+ | mitochondria | - | LRP2 and CUBN and CYP27B1 and GC | - Closed in the default model.
MAR08011 | previtamin D3 -> provitamin D3 | cytosol | - | - | - Closed in the default model.
MAR02114 | provitamin D3 -> vitamin D3 | cytosol | - | - | -
MAR02115 | H+ + NADPH + O2 + vitamin D3 -> calcidiol + H2O + NADP+ | cytosol | 1.14.13.159 | CYP2R1 | 15465040, 7937829 Closed in the default model.
MAR02118 | calcidiol + H+ + NADPH + O2 -> calcitriol + H2O + NADP+ | cytosol | 1.14.13.13 | LRP2 and CUBN and CYP27B1 and GC | 11856765, 12855575 Closed in the default model.
MAR02129 | calcidiol + H+ + NADPH + O2 -> 23s,25-dihydroxyvitamin D3 + H2O + NADP+ | cytosol | 1.14.13.- | COQ6 or CYP2E1 or CYP4V2 | 11012668
MAR02131 | 23s,25-dihydroxyvitamin D3 + H+ + NADH + O2 -> 23S,25,26-trihydroxyvitamin D3 + H2O + NAD+ | cytosol | 1.14.13.- | COQ6 or CYP2E1 or CYP4V2 | 11012668
MAR02133 | 23S,25,26-trihydroxyvitamin D3 + O2 -> 25-hydroxyvitamin D3-26,23-lactol + H2O2 | cytosol | 1.14.13.- | COQ6 or CYP2E1 or CYP4V2 | 11012668
MAR02135 | 25-hydroxyvitamin D3-26,23-lactol + O2 -> 25-hydroxyvitamin D3-26,23-lactone + H2O2 | cytosol | 1.14.13.- | COQ6 or CYP2E1 or CYP4V2 | 11012668
MAR02137 | calcidiol + H+ + NADPH + O2 -> (24R)-24,25-dihydroxycalciol + H2O + NADP+ | cytosol | 1.14.13.126 | CYP24A1 | 12466393, 12485911
MAR02139 | (24R)-24,25-dihydroxycalciol + H+ + NADH + O2 -> calcitetrol + H2O + NAD+ | cytosol | 1.14.13.126 | CYP24A1 | -
MAR02142 | calcitetrol + H+ + NADPH + O2 -> 24-oxo-1alpha,25-dihydroxyvitamin D3 + 2 H2O + NADP+ | cytosol | 1.14.13.- | COQ6 or CYP2E1 or CYP4V2 | -
MAR02144 | 24-oxo-1alpha,25-dihydroxyvitamin D3 + H+ + NADPH + O2 -> 24-oxo-1alpha,23,25-trihydroxyvitamin D3 + H2O + NADP+ | cytosol | 1.14.13.- | COQ6 or CYP2E1 or CYP4V2 | 11012668
MAR08014 | previtamin D3 -> vitamin D3 | cytosol | - | - | - Closed in the default model.